Fatty acid elongation in Desulforamulus ruminis DSM 2154
Subsystem of KBase model GCF_000215085.1, a genome-scale metabolic model of Desulforamulus ruminis DSM 2154. It holds 11 reactions and 2 genes.
The model file names no subsystems; reactions are grouped by the subsystem or pathway that their identifiers have in BiGG, VMH, KEGG or MetaCyc, so a group may be only a fragment of its pathway.

- NAD + (S)-3-Hydroxyhexadecanoyl-CoA <-> NADH + H+ + 3-Oxopalmitoyl-CoA in the cytosol. (S)-3-Hydroxyhexadecanoyl-CoA:NAD+ oxidoreductase (EC 1.1.1.211, 1.1.1.35), encoded by DESRU_RS10845.
- (S)-Hydroxydecanoyl-CoA <-> H2O + (2E)-Decenoyl-CoA in the cytosol. (S)-Hydroxydecanoyl-CoA hydro-lyase (EC 4.2.1.17, 4.2.1.74), encoded by DESRU_RS19070.
- (S)-3-Hydroxydodecanoyl-CoA <-> H2O + (2E)-Dodecenoyl-CoA in the cytosol. (S)-3-Hydroxydodecanoyl-CoA hydro-lyase (EC 4.2.1.17, 4.2.1.74), encoded by DESRU_RS19070.
- NAD + (S)-3-Hydroxytetradecanoyl-CoA <-> NADH + H+ + 3-Oxotetradecanoyl-CoA in the cytosol. (S)-3-Hydroxytetradecanoyl-CoA:NAD+ oxidoreductase (EC 1.1.1.211, 1.1.1.35), encoded by DESRU_RS10845.
- (S)-3-Hydroxyhexadecanoyl-CoA <-> H2O + (2E)-Hexadecenoyl-CoA in the cytosol. (S)-3-Hydroxyhexadecanoyl-CoA hydro-lyase (EC 4.2.1.17, 4.2.1.74), encoded by DESRU_RS19070.
- NAD + (S)-Hydroxydecanoyl-CoA <-> NADH + H+ + 3-Oxodecanoyl-CoA in the cytosol. (S)-Hydroxydecanoyl-CoA:NAD+ oxidoreductase (EC 1.1.1.211, 1.1.1.35), encoded by DESRU_RS10845.
- (S)-Hydroxyoctanoyl-CoA <-> H2O + (2E)-Octenoyl-CoA in the cytosol. (S)-Hydroxyoctanoyl-CoA hydro-lyase (EC 4.2.1.17, 4.2.1.74), encoded by DESRU_RS19070.
- NAD + (S)-Hydroxyhexanoyl-CoA <-> NADH + H+ + 3-Oxohexanoyl-CoA in the cytosol. (S)-Hydroxyhexanoyl-CoA:NAD+ oxidoreductase (EC 1.1.1.211, 1.1.1.35), encoded by DESRU_RS10845.
- NAD + (S)-3-Hydroxydodecanoyl-CoA <-> NADH + H+ + 3-Oxododecanoyl-CoA in the cytosol. (S)-3-Hydroxydodecanoyl-CoA:NAD+ oxidoreductase (EC 1.1.1.211, 1.1.1.35), encoded by DESRU_RS10845.
- (S)-3-Hydroxytetradecanoyl-CoA <-> H2O + (2E)-Tetradecenoyl-CoA in the cytosol. (S)-3-Hydroxytetradecanoyl-CoA hydro-lyase (EC 4.2.1.17, 4.2.1.74), encoded by DESRU_RS19070.
- NAD + (S)-Hydroxyoctanoyl-CoA <-> NADH + H+ + 3-Oxooctanoyl-CoA in the cytosol. (S)-Hydroxyoctanoyl-CoA:NAD+ oxidoreductase (EC 1.1.1.211, 1.1.1.35), encoded by DESRU_RS10845.

Genes: DESRU_RS10845, DESRU_RS19070